One subsystem of model_1 (rafaefarrukh/BSc_Thesis), a genome-scale metabolic model of an organism or community that the file does not name: 20 reactions and 24 genes.
The model file names no subsystems; reactions are grouped by the subsystem or pathway that their identifiers have in BiGG, VMH, KEGG or MetaCyc, so a group may be only a fragment of its pathway.

- H2O + Indole 3 acetaldehyde + NADP+ → 2 H+ + Indole 3 acetate + NADPH in the cytosol. Aldehyde dehydrogenase  indole 3 acetaldehyde  NADP (EC 1.2.1.5), encoded by BHNFPM_03431.
- D-Erythrose 4-phosphate + H2O + Phosphoenolpyruvate → 2-Dehydro-3-deoxy-D-arabino-heptonate 7-phosphate + Phosphate in the cytosol. 3-deoxy-D-arabino-heptulosonate 7-phosphate synthetase (EC 2.5.1.54), encoded by BHNFPM_03269.
- 2-Dehydro-3-deoxy-D-arabino-heptonate 7-phosphate → 3-Dehydroquinate + Phosphate in the cytosol. 3-dehydroquinate synthase (EC 4.2.3.4), encoded by BHNFPM_02709.
- 3-Dehydroquinate → 3-Dehydroshikimate + H2O in the cytosol. 3-dehydroquinate dehydratase, irreversible (EC 4.2.1.10), encoded by BHNFPM_01711 or BHNFPM_02865.
- 3-Dehydroshikimate + H+ + NADPH ⇌ NADP+ + Shikimate in the cytosol. Shikimate dehydrogenase (EC 1.1.1.25, 1.1.1.282), encoded by BHNFPM_03011.
- ATP + Shikimate → ADP + H+ + Shikimate 5-phosphate in the cytosol. Shikimate kinase (EC 2.7.1.71), encoded by BHNFPM_02881.
- Phosphoenolpyruvate + Shikimate 5-phosphate ⇌ 5-O-(1-Carboxyvinyl)-3-phosphoshikimate + Phosphate in the cytosol. 3-phosphoshikimate 1-carboxyvinyltransferase (EC 2.5.1.19), encoded by BHNFPM_02705.
- 5-O-(1-Carboxyvinyl)-3-phosphoshikimate → Chorismate + Phosphate in the cytosol. Chorismate synthase (EC 4.2.3.5), encoded by BHNFPM_02710.
- Chorismate + L-Glutamine → Anthranilate + L-Glutamate + H+ + Pyruvate in the cytosol. Anthranilate synthase (EC 4.1.3.27), encoded by BHNFPM_00103 or BHNFPM_02551 or BHNFPM_02552 or (BHNFPM_02551 and BHNFPM_02552).
- Anthranilate + 5-Phospho-alpha-D-ribose 1-diphosphate → Diphosphate + N-(5-Phospho-D-ribosyl)anthranilate in the cytosol. Anthranilate phosphoribosyltransferase (EC 2.4.2.18), encoded by BHNFPM_02550.
- N-(5-Phospho-D-ribosyl)anthranilate → 1-(2-Carboxyphenylamino)-1-deoxy-D-ribulose 5-phosphate in the cytosol. Phosphoribosylanthranilate isomerase (irreversible) (EC 5.3.1.24), encoded by BHNFPM_02548.
- 1-(2-Carboxyphenylamino)-1-deoxy-D-ribulose 5-phosphate + H+ → C'-(3-Indolyl)-glycerol 3-phosphate + CO2 + H2O in the cytosol. Indole-3-glycerol-phosphate synthase (EC 4.1.1.48), encoded by BHNFPM_02549.
- C'-(3-Indolyl)-glycerol 3-phosphate + L-Serine → Glyceraldehyde 3-phosphate + H2O + L-Tryptophan in the cytosol. Tryptophan synthase (indoleglycerol phosphate) (EC 4.2.1.20), encoded by BHNFPM_02546 or BHNFPM_02547 or (BHNFPM_02546 and BHNFPM_02547).
- C'-(3-Indolyl)-glycerol 3-phosphate → Glyceraldehyde 3-phosphate + Indole in the cytosol. Tryptophan synthase (indoleglycerol phosphate) (EC 4.1.2.8, 4.2.1.20), encoded by BHNFPM_02546 or (BHNFPM_02546 and BHNFPM_02547).
- Indole + L-Serine → H2O + L-Tryptophan in the cytosol. Tryptophan synthase (indole) (EC 4.2.1.122, 4.2.1.20), encoded by BHNFPM_02547 or (BHNFPM_02546 and BHNFPM_02547).
- 2-Oxoglutarate + L-Phenylalanine ⇌ L-Glutamate + Phenylpyruvate in the cytosol. Phenylalanine transaminase (EC 2.6.1.1, 2.6.1.5, 2.6.1.57, 2.6.1.9), encoded by BHNFPM_00546 or BHNFPM_02707 or BHNFPM_03734.
- 2-Oxoglutarate + L-Tyrosine ⇌ 3-(4-Hydroxyphenyl)pyruvate + L-Glutamate in the cytosol. Tyrosine transaminase (EC 2.6.1.1, 2.6.1.5, 2.6.1.57, 2.6.1.9), encoded by BHNFPM_00546 or BHNFPM_02707 or BHNFPM_03734.
- Chorismate → Prephenate in the cytosol. Chorismate mutase (EC 5.4.99.5), encoded by BHNFPM_02708 or BHNFPM_03094 or BHNFPM_03269.
- NAD+ + Prephenate → 3-(4-Hydroxyphenyl)pyruvate + CO2 + NADH in the cytosol. Prephenate dehydrogenase (EC 1.3.1.12), encoded by BHNFPM_02706.
- H+ + Prephenate → CO2 + H2O + Phenylpyruvate in the cytosol. Prephenate dehydratase (EC 4.2.1.51, 4.2.1.91), encoded by BHNFPM_03093.

Subsystem: Tyrosine, Tryptophan, and Phenylalanine Metabolism